Propanoate metabolism in an organism or community that the file does not name
Subsystem of ICLAU Benito-Vaquerizo (cobra) (asuazos/Tesis_DIB), a genome-scale metabolic model of an organism or community that the file does not name. It holds 5 reactions and 7 genes.
The model file names no subsystems; reactions are grouped by the subsystem or pathway that their identifiers have in BiGG, VMH, KEGG or MetaCyc, so a group may be only a fragment of its pathway.

1. (2S,3R)-3-Hydroxybutane-1,2,3-tricarboxylate pyruvate-lyase (rxn00289_c0), EC 4.1.3.30
   Methylisocitrate <-> Pyruvate + Succinate  (cytosol_auto)
   Genes: CAETHG_RS12370

2. Glycerone-phosphate phospho-lyase (rxn00748_c0), EC 4.2.3.3
   Glycerone-phosphate -> H+ + Phosphate + 2-Oxopropanal  (cytosol_auto)
   Genes: CAETHG_RS13880

3. ATP:acetate phosphotransferase (rxn00985_c0), EC 2.7.2.1, 2.7.2.15
   ATP + H+ + Propionate <-> ADP + Propionyl phosphate  (cytosol_auto)
   Genes: CAETHG_RS16495

4. acetyl-CoA:phosphate acetyltransferase (rxn00670_c0), EC 2.3.1.-, 2.3.1.222, 2.3.1.8
   H+ + Phosphate + Propionyl-CoA <-> CoA + Propionyl phosphate  (cytosol_auto)
   Genes: CAETHG_RS16490

5. Acetyl-CoA:formate C-acetyltransferase (rxn04794_c0), EC 2.3.1.-, 2.3.1.54
   CoA + 2-Oxobutyrate <-> Formate + Propionyl-CoA  (cytosol_auto)
   Genes: CAETHG_RS16075 or CAETHG_RS03170 or CAETHG_RS08860